Citric Acid Cycle in Homo sapiens
Subsystem of UACC_257_Zielinski_2017_core (PhysiCelldFBA/dfba_sbml_models), a genome-scale metabolic model of Homo sapiens. It holds 10 reactions and 18 genes.
The model file names no subsystems; reactions are grouped by the subsystem or pathway that their identifiers have in BiGG, VMH, KEGG or MetaCyc, so a group may be only a fragment of its pathway.

1. ATP-Citrate lyase, EC 2.3.3.8, 4.1.3.6
   ATP + Citrate + CoA -> Acetyl-CoA + ADP + Oxaloacetate + Phosphate  (cytosol)
   Genes: ACLY or ACLY

2. malate dehydrogenase, EC 1.1.1.299, 1.1.1.37
   H+ + NADH + Oxaloacetate -> L-Malate + NAD+  (cytosol)
   Genes: MDH1B or MDH1

3. Succinate--CoA ligase (GDP-forming), EC 6.2.1.4
   CoA + GTP + Succinate <-> GDP + Phosphate + Succinyl-CoA  (mitochondrion)
   Genes: SUCLG2 and SUCLG1

4. Succinate dehydrogenase, EC 1.3.5.1
   Ubiquinone-10 + Succinate -> Fumarate + Ubiquinol-10  (mitochondrion)
   Genes: SI or MGAM

5. fumarase, mitochondrial, EC 4.2.1.2
   Fumarate + H2O <-> L-Malate  (mitochondrion)
   Genes: FH

6. malate dehydrogenase, mitochondrial, EC 1.1.1.299, 1.1.1.37
   L-Malate + NAD+ <-> H+ + NADH + Oxaloacetate  (mitochondrion)
   Genes: MDH2

7. citrate synthase, EC 2.3.3.1, 2.3.3.16, 2.3.3.3
   Acetyl-CoA + H2O + Oxaloacetate -> Citrate + CoA + H+  (mitochondrion)
   Genes: CS or CS

8. Aconitate hydratase, EC 4.2.1.3
   Citrate <-> Isocitrate  (mitochondrion)
   Genes: ACO2

9. Isocitrate dehydrogenase (NAD+), EC 1.1.1.286, 1.1.1.41
   Isocitrate + NAD+ -> 2-Oxoglutarate + CO2 + NADH  (mitochondrion)
   Genes: (IDH3A and IDH3B and IDH3G) or (IDH3A and IDH3B and IDH3G) or (IDH3A and IDH3B and IDH3G) or (IDH3A and IDH3B and IDH3G) or (IDH3A and IDH3B and IDH3G) or (IDH3A and IDH3B and IDH3G)

10. 2-oxoglutarate dehydrogenase, EC 1.2.1.52, 1.2.4.2, 1.8.1.4
   2-Oxoglutarate + CoA + NAD+ -> CO2 + NADH + Succinyl-CoA  (mitochondrion)
   Genes: (DLD and PDHX and DLST and OGDH) or (DLD and PDHX and DLST and OGDH)